Fatty acid synthesis in Cutibacterium acnes HL043PA1
Subsystem of AGORA2 Cutibacterium acnes HL043PA1, a genome-scale metabolic model of Cutibacterium acnes HL043PA1, version 2.01. It holds 117 reactions and 10 genes.

reaction | equation | compartment | EC | gene rule | PMID
3OAS2M3: 2-methylpropionyl-ACPmalonyl-[acyl-carrier-protein] C-acyltransferase (decarboxylating) | 2-methylpropionyl-ACP,isobutyryl-ACP + proton + Malonyl-[acyl-carrier protein] → 4-methyl-3-oxo-pentanoyl-ACP + acyl carrier protein + Carbon dioxide | cytosol | 2.3.1.41 | HMPREF9570_RS07710 and HMPREF9570_RS07720 | -
3OAR4M5: 4-methyl-3-oxo-pentanoyl-ACPNADP+ oxidoreductase | 4-methyl-3-oxo-pentanoyl-ACP + proton + Nicotinamide adenine dinucleotide phosphate - reduced ⇌ 4-methyl-3-hydroxy-pentanoyl-ACP + Nicotinamide adenine dinucleotide phosphate | cytosol | 1.1.1.100 | HMPREF9570_RS09095 or HMPREF9570_RS03085 or HMPREF9570_RS02020 | -
3OAS3M4: 3-methylbutanoyl-ACPmalonyl-[acyl-carrier-protein] C-acyltransferase (decarboxylating) | 3-methylbutanoyl-ACP,isovaleryl-ACP + proton + Malonyl-[acyl-carrier protein] → 5-methyl-3-oxo-hexanoyl-ACP + acyl carrier protein + Carbon dioxide | cytosol | 2.3.1.41 | HMPREF9570_RS07710 and HMPREF9570_RS07720 | -
3OAR5M6: 5-methyl-3-oxo-hexanoyl-ACPNADP+ oxidoreductase | 5-methyl-3-oxo-hexanoyl-ACP + proton + Nicotinamide adenine dinucleotide phosphate - reduced ⇌ 5-methyl-3-hydroxy-hexanoyl-ACP + Nicotinamide adenine dinucleotide phosphate | cytosol | 1.1.1.100 | HMPREF9570_RS09095 or HMPREF9570_RS02020 or HMPREF9570_RS03085 | -
3HAD5M6: 5-methyl-3-hydroxy-hexanoyl-ACP hydro-lyase | 5-methyl-3-hydroxy-hexanoyl-ACP → 5-methyl-trans-hex-2-enoyl-ACP + Water | cytosol | 4.2.1.59 | - | -
EAR5M6x: 5-methyl-trans-hex-2-enoyl-ACPNAD+ oxidoreductase (A-specific) | 5-methyl-trans-hex-2-enoyl-ACP + proton + Nicotinamide adenine dinucleotide - reduced → 5-methyl-hexanoyl-ACP + Nicotinamide adenine dinucleotide | cytosol | 1.3.1.9 | HMPREF9570_RS03080 | -
3OAS5M6: 5-methyl-hexanoyl-ACPmalonyl-[acyl-carrier-protein] C-acyltransferase (decarboxylating) | 5-methyl-hexanoyl-ACP + proton + Malonyl-[acyl-carrier protein] → 7-methyl-3-oxo-octanoyl-ACP + acyl carrier protein + Carbon dioxide | cytosol | 2.3.1.41 | HMPREF9570_RS07710 and HMPREF9570_RS07720 | -
3OAR7M8: 7-methyl-3-oxo-octanoyl-ACPNADP+ oxidoreductase | 7-methyl-3-oxo-octanoyl-ACP + proton + Nicotinamide adenine dinucleotide phosphate - reduced ⇌ 7-methyl-3-hydroxy-octanoyl-ACP + Nicotinamide adenine dinucleotide phosphate | cytosol | 1.1.1.100 | HMPREF9570_RS02020 or HMPREF9570_RS03085 or HMPREF9570_RS09095 | -
3HAD7M8: 7-methyl-3-hydroxy-octanoyl-ACP hydro-lyase | 7-methyl-3-hydroxy-octanoyl-ACP → 7-methyl-trans-oct-2-enoyl-ACP + Water | cytosol | 4.2.1.59 | - | -
EAR7M8x: 7-methyl-trans-oct-2-enoyl-ACPNAD+ oxidoreductase (A-specific) | 7-methyl-trans-oct-2-enoyl-ACP + proton + Nicotinamide adenine dinucleotide - reduced → 7-methyl-octanoyl-ACP + Nicotinamide adenine dinucleotide | cytosol | 1.3.1.9 | HMPREF9570_RS03080 | -
3OAS7M8: 7-methyl-octanoyl-ACPmalonyl-[acyl-carrier-protein] C-acyltransferase (decarboxylating) | 7-methyl-octanoyl-ACP + proton + Malonyl-[acyl-carrier protein] → 9-methyl-3-oxo-decanoyl-ACP + acyl carrier protein + Carbon dioxide | cytosol | 2.3.1.41 | HMPREF9570_RS07720 and HMPREF9570_RS07710 | -
3OAR9M10: 9-methyl-3-oxo-decanoyl-ACPNADP+ oxidoreductase | 9-methyl-3-oxo-decanoyl-ACP + proton + Nicotinamide adenine dinucleotide phosphate - reduced ⇌ 9-methyl-3-hydroxy-decanoyl-ACP + Nicotinamide adenine dinucleotide phosphate | cytosol | 1.1.1.100 | HMPREF9570_RS09095 or HMPREF9570_RS02020 or HMPREF9570_RS03085 | -
3HAD9M10: 9-methyl-3-hydroxy-decanoyl-ACP hydro-lyase | 9-methyl-3-hydroxy-decanoyl-ACP → 9-methyl-trans-dec-2-enoyl-ACP + Water | cytosol | 4.2.1.59 | - | -
EAR9M10x: 9-methyl-trans-dec-2-enoyl-ACPNAD+ oxidoreductase (A-specific) | 9-methyl-trans-dec-2-enoyl-ACP + proton + Nicotinamide adenine dinucleotide - reduced → 9-methyl-decanoyl-ACP + Nicotinamide adenine dinucleotide | cytosol | 1.3.1.9 | HMPREF9570_RS03080 | -
3OAS9M10: 9-methyl-decanoyl-ACPmalonyl-[acyl-carrier-protein] C-acyltransferase (decarboxylating) | 9-methyl-decanoyl-ACP + proton + Malonyl-[acyl-carrier protein] → 11-methyl-3-oxo-dodecanoyl-ACP + acyl carrier protein + Carbon dioxide | cytosol | 2.3.1.41 | HMPREF9570_RS07710 and HMPREF9570_RS07720 | -
3OAR11M12: 11-methyl-3-oxo-dodecanoyl-ACPNADP+ oxidoreductase | 11-methyl-3-oxo-dodecanoyl-ACP + proton + Nicotinamide adenine dinucleotide phosphate - reduced ⇌ 11-methyl-3-hydroxy-dodecanoyl-ACP + Nicotinamide adenine dinucleotide phosphate | cytosol | 1.1.1.100 | HMPREF9570_RS03085 or HMPREF9570_RS02020 or HMPREF9570_RS09095 | -
3HAD11M12: 11-methyl-3-hydroxy-dodecanoyl-ACP hydro-lyase | 11-methyl-3-hydroxy-dodecanoyl-ACP → 11-methyl-trans-dodec-2-enoyl-ACP + Water | cytosol | 4.2.1.59 | - | -
EAR11M12x: 11-methyl-trans-dodec-2-enoyl-ACPNAD+ oxidoreductase (A-specific) | 11-methyl-trans-dodec-2-enoyl-ACP + proton + Nicotinamide adenine dinucleotide - reduced → 11-methyl-dodecanoyl-ACP + Nicotinamide adenine dinucleotide | cytosol | 1.3.1.9 | HMPREF9570_RS03080 | -
3OAS11M12: 11-methyl-dodecanoyl-ACPmalonyl-[acyl-carrier-protein] C-acyltransferase (decarboxylating) | 11-methyl-dodecanoyl-ACP + proton + Malonyl-[acyl-carrier protein] → 13-methyl-3-oxo-tetra-decanoyl-ACP + acyl carrier protein + Carbon dioxide | cytosol | 2.3.1.41 | HMPREF9570_RS07720 and HMPREF9570_RS07710 | -
3OAR13M14: 13-methyl-3-oxo-tetra-decanoyl-ACPNADP+ oxidoreductase | 13-methyl-3-oxo-tetra-decanoyl-ACP + proton + Nicotinamide adenine dinucleotide phosphate - reduced ⇌ 13-methyl-3-hydroxy-tetra-decanoyl-ACP + Nicotinamide adenine dinucleotide phosphate | cytosol | 1.1.1.100 | HMPREF9570_RS02020 or HMPREF9570_RS03085 or HMPREF9570_RS09095 | -
3HAD13M14: 13-methyl-3-hydroxy-tetra-decanoyl-ACP hydro-lyase | 13-methyl-3-hydroxy-tetra-decanoyl-ACP → 13-methyl-trans-tetra-dec-2-enoyl-ACP + Water | cytosol | 4.2.1.59 | - | -
EAR13M14x: 13-methyl-trans-tetra-dec-2-enoyl-ACPNAD+ oxidoreductase (A-specific) | 13-methyl-trans-tetra-dec-2-enoyl-ACP + proton + Nicotinamide adenine dinucleotide - reduced → 13-methyl-tetra-decanoyl-ACP + Nicotinamide adenine dinucleotide | cytosol | 1.3.1.9 | HMPREF9570_RS03080 | -
3OAS13M14: 13-methyl-tetra-decanoyl-ACPmalonyl-[acyl-carrier-protein] C-acyltransferase (decarboxylating) | 13-methyl-tetra-decanoyl-ACP + proton + Malonyl-[acyl-carrier protein] → 15-methyl-3-oxo-hexa-decanoyl-ACP + acyl carrier protein + Carbon dioxide | cytosol | 2.3.1.41 | HMPREF9570_RS07710 and HMPREF9570_RS07720 | -
3OAR15M16: 15-methyl-3-oxo-hexa-decanoyl-ACPNADP+ oxidoreductase | 15-methyl-3-oxo-hexa-decanoyl-ACP + proton + Nicotinamide adenine dinucleotide phosphate - reduced ⇌ 15-methyl-3-hydroxy-hexa-decanoyl-ACP + Nicotinamide adenine dinucleotide phosphate | cytosol | 1.1.1.100 | HMPREF9570_RS03085 or HMPREF9570_RS02020 or HMPREF9570_RS09095 | -
3HAD15M16: 15-methyl-3-hydroxy-hexa-decanoyl-ACP hydro-lyase | 15-methyl-3-hydroxy-hexa-decanoyl-ACP → 15-methyl-trans-hexa-dec-2-enoyl-ACP + Water | cytosol | 4.2.1.59 | - | -
EAR15M16x: 15-methyl-trans-hexa-dec-2-enoyl-ACPNAD+ oxidoreductase (A-specific) | 15-methyl-trans-hexa-dec-2-enoyl-ACP + proton + Nicotinamide adenine dinucleotide - reduced → 15-methyl-hexa-decanoyl-ACP + Nicotinamide adenine dinucleotide | cytosol | 1.3.1.9 | HMPREF9570_RS03080 | -
3OAS4M3O6: 4-methyl-3-oxo-hexanoyl-ACPmalonyl-[acyl-carrier-protein] C-acyltransferase (decarboxylating) | 2-methylbutanoyl-ACP,2-methylbutyryl-ACP + proton + Malonyl-[acyl-carrier protein] → 4-methyl-3-oxo-hexanoyl-ACP + acyl carrier protein + Carbon dioxide | cytosol | 2.3.1.41 | HMPREF9570_RS07720 and HMPREF9570_RS07710 | -
3OAR4M6: 4-methyl-3-oxo-hexanoyl-ACPNADP+ oxidoreductase | 4-methyl-3-oxo-hexanoyl-ACP + proton + Nicotinamide adenine dinucleotide phosphate - reduced ⇌ 4-methyl-3-hydroxy-hexanoyl-ACP + Nicotinamide adenine dinucleotide phosphate | cytosol | 1.1.1.100 | HMPREF9570_RS02020 or HMPREF9570_RS03085 or HMPREF9570_RS09095 | -
3HAD4M6: 4-methyl-3-hydroxy-hexanoyl-ACP hydro-lyase | 4-methyl-3-hydroxy-hexanoyl-ACP → 4-methyl-trans-hex-2-enoyl-ACP + Water | cytosol | 4.2.1.59 | - | -
EAR4M6x: 4-methyl-trans-hex-2-enoyl-ACPNAD+ oxidoreductase (A-specific) | 4-methyl-trans-hex-2-enoyl-ACP + proton + Nicotinamide adenine dinucleotide - reduced → 4-methyl-hexanoyl-ACP + Nicotinamide adenine dinucleotide | cytosol | 1.3.1.9 | HMPREF9570_RS03080 | -
3OAS4M6: 4-methyl-hexanoyl-ACPmalonyl-[acyl-carrier-protein] C-acyltransferase (decarboxylating) | 4-methyl-hexanoyl-ACP + proton + Malonyl-[acyl-carrier protein] → 6-methyl-3-oxo-octanoyl-ACP + acyl carrier protein + Carbon dioxide | cytosol | 2.3.1.41 | HMPREF9570_RS07720 and HMPREF9570_RS07710 | -
3OAR6M8: 6-methyl-3-oxo-octanoyl-ACPNADP+ oxidoreductase | 6-methyl-3-oxo-octanoyl-ACP + proton + Nicotinamide adenine dinucleotide phosphate - reduced ⇌ 6-methyl-3-hydroxy-octanoyl-ACP + Nicotinamide adenine dinucleotide phosphate | cytosol | 1.1.1.100 | HMPREF9570_RS09095 or HMPREF9570_RS02020 or HMPREF9570_RS03085 | -
3HAD6M8: 6-methyl-3-hydroxy-octanoyl-ACP hydro-lyase | 6-methyl-3-hydroxy-octanoyl-ACP → 6-methyl-trans-oct-2-enoyl-ACP + Water | cytosol | 4.2.1.59 | - | -
EAR6M8x: 6-methyl-trans-oct-2-enoyl-ACPNAD+ oxidoreductase (A-specific) | 6-methyl-trans-oct-2-enoyl-ACP + proton + Nicotinamide adenine dinucleotide - reduced → 6-methyl-octanoyl-ACP + Nicotinamide adenine dinucleotide | cytosol | 1.3.1.9 | HMPREF9570_RS03080 | -
3OAS6M8: 6-methyl-octanoyl-ACPmalonyl-[acyl-carrier-protein] C-acyltransferase (decarboxylating) | 6-methyl-octanoyl-ACP + proton + Malonyl-[acyl-carrier protein] → 8-methyl-3-oxo-decanoyl-ACP + acyl carrier protein + Carbon dioxide | cytosol | 2.3.1.41 | HMPREF9570_RS07710 and HMPREF9570_RS07720 | -
3OAR8M10: 8-methyl-3-oxo-decanoyl-ACPNADP+ oxidoreductase | 8-methyl-3-oxo-decanoyl-ACP + proton + Nicotinamide adenine dinucleotide phosphate - reduced ⇌ 8-methyl-3-hydroxy-decanoyl-ACP + Nicotinamide adenine dinucleotide phosphate | cytosol | 1.1.1.100 | HMPREF9570_RS02020 or HMPREF9570_RS03085 or HMPREF9570_RS09095 | -
3HAD8M10: 8-methyl-3-hydroxy-decanoyl-ACP hydro-lyase | 8-methyl-3-hydroxy-decanoyl-ACP → 8-methyl-trans-dec-2-enoyl-ACP + Water | cytosol | 4.2.1.59 | - | -
EAR8M10x: 8-methyl-trans-dec-2-enoyl-ACPNAD+ oxidoreductase (A-specific) | 8-methyl-trans-dec-2-enoyl-ACP + proton + Nicotinamide adenine dinucleotide - reduced → 8-methyl-decanoyl-ACP + Nicotinamide adenine dinucleotide | cytosol | 1.3.1.9 | HMPREF9570_RS03080 | -
3OAS8M10: 8-methyl-decanoyl-ACPmalonyl-[acyl-carrier-protein] C-acyltransferase (decarboxylating) | 8-methyl-decanoyl-ACP + proton + Malonyl-[acyl-carrier protein] → 10-methyl-3-oxo-dodecanoyl-ACP + acyl carrier protein + Carbon dioxide | cytosol | 2.3.1.41 | HMPREF9570_RS07720 and HMPREF9570_RS07710 | -
3OAR10M12: 10-methyl-3-oxo-dodecanoyl-ACPNADP+ oxidoreductase | 10-methyl-3-oxo-dodecanoyl-ACP + proton + Nicotinamide adenine dinucleotide phosphate - reduced ⇌ 10-methyl-3-hydroxy-dodecanoyl-ACP + Nicotinamide adenine dinucleotide phosphate | cytosol | 1.1.1.100 | HMPREF9570_RS02020 or HMPREF9570_RS03085 or HMPREF9570_RS09095 | -
3HAD10M12: 10-methyl-3-hydroxy-dodecanoyl-ACP hydro-lyase | 10-methyl-3-hydroxy-dodecanoyl-ACP → 10-methyl-trans-dodec-2-enoyl-ACP + Water | cytosol | 4.2.1.59 | - | -
EAR10M12x: 10-methyl-trans-dodec-2-enoyl-ACPNAD+ oxidoreductase (A-specific) | 10-methyl-trans-dodec-2-enoyl-ACP + proton + Nicotinamide adenine dinucleotide - reduced → 10-methyl-dodecanoyl-ACP + Nicotinamide adenine dinucleotide | cytosol | 1.3.1.9 | HMPREF9570_RS03080 | -
3OAS10M12: 10-methyl-dodecanoyl-ACPmalonyl-[acyl-carrier-protein] C-acyltransferase (decarboxylating) | 10-methyl-dodecanoyl-ACP + proton + Malonyl-[acyl-carrier protein] → 12-methyl-3-oxo-tetra-decanoyl-ACP + acyl carrier protein + Carbon dioxide | cytosol | 2.3.1.41 | HMPREF9570_RS07720 and HMPREF9570_RS07710 | -
3OAR12M14: 12-methyl-3-oxo-tetra-decanoyl-ACPNADP+ oxidoreductase | 12-methyl-3-oxo-tetra-decanoyl-ACP + proton + Nicotinamide adenine dinucleotide phosphate - reduced ⇌ 12-methyl-3-hydroxy-tetra-decanoyl-ACP + Nicotinamide adenine dinucleotide phosphate | cytosol | 1.1.1.100 | HMPREF9570_RS09095 or HMPREF9570_RS02020 or HMPREF9570_RS03085 | -
3HAD12M14: 12-methyl-3-hydroxy-tetra-decanoyl-ACP hydro-lyase | 12-methyl-3-hydroxy-tetra-decanoyl-ACP → 12-methyl-trans-tetra-dec-2-enoyl-ACP + Water | cytosol | 4.2.1.59 | - | -
EAR12M14x: 12-methyl-trans-tetra-dec-2-enoyl-ACPNAD+ oxidoreductase (A-specific) | 12-methyl-trans-tetra-dec-2-enoyl-ACP + proton + Nicotinamide adenine dinucleotide - reduced → 12-methyl-tetra-decanoyl-ACP + Nicotinamide adenine dinucleotide | cytosol | 1.3.1.9 | HMPREF9570_RS03080 | -
3OAS12M14: 12-methyl-tetra-decanoyl-ACPmalonyl-[acyl-carrier-protein] C-acyltransferase (decarboxylating) | 12-methyl-tetra-decanoyl-ACP + proton + Malonyl-[acyl-carrier protein] → 14-methyl-3-oxo-hexa-decanoyl-ACP + acyl carrier protein + Carbon dioxide | cytosol | 2.3.1.41 | HMPREF9570_RS07720 and HMPREF9570_RS07710 | -
3OAR14M16: 14-methyl-3-oxo-hexa-decanoyl-ACPNADP+ oxidoreductase | 14-methyl-3-oxo-hexa-decanoyl-ACP + proton + Nicotinamide adenine dinucleotide phosphate - reduced ⇌ 14-methyl-3-hydroxy-hexa-decanoyl-ACP + Nicotinamide adenine dinucleotide phosphate | cytosol | 1.1.1.100 | HMPREF9570_RS09095 or HMPREF9570_RS03085 or HMPREF9570_RS02020 | -
3HAD14M16: 14-methyl-3-hydroxy-hexa-decanoyl-ACP hydro-lyase | 14-methyl-3-hydroxy-hexa-decanoyl-ACP → 14-methyl-trans-hexa-dec-2-enoyl-ACP + Water | cytosol | 4.2.1.59 | - | -
EAR14M16x: 14-methyl-trans-hexa-dec-2-enoyl-ACPNAD+ oxidoreductase (A-specific) | 14-methyl-trans-hexa-dec-2-enoyl-ACP + proton + Nicotinamide adenine dinucleotide - reduced → 14-methyl-hexa-decanoyl-ACP + Nicotinamide adenine dinucleotide | cytosol | 1.3.1.9 | HMPREF9570_RS03080 | -
EAR10M11x: 10-methyl-trans-undec-2-enoyl-ACPNAD+ oxidoreductase (A-specific) | 10-methyl-trans-undec-2-enoyl-ACP + proton + Nicotinamide adenine dinucleotide - reduced → 10-methyl-undecanoyl-ACP + Nicotinamide adenine dinucleotide | cytosol | 1.3.1.9 | HMPREF9570_RS03080 | -
3OAS10M11: 10-methyl-undecanoyl-ACPmalonyl-[acyl-carrier-protein] C-acyltransferase (decarboxylating) | 10-methyl-undecanoyl-ACP + proton + Malonyl-[acyl-carrier protein] → 12-methyl-3-oxo-tridecanoyl-ACP + acyl carrier protein + Carbon dioxide | cytosol | 2.3.1.41 | HMPREF9570_RS07710 and HMPREF9570_RS07720 | -
3OAR12M13: 12-methyl-3-oxo-tridecanoyl-ACPNADP+ oxidoreductase | 12-methyl-3-oxo-tridecanoyl-ACP + proton + Nicotinamide adenine dinucleotide phosphate - reduced ⇌ 12-methyl-3-hydroxy-tridecanoyl-ACP + Nicotinamide adenine dinucleotide phosphate | cytosol | 1.1.1.100 | HMPREF9570_RS03085 or HMPREF9570_RS02020 or HMPREF9570_RS09095 | -
EAR12M13x: 12-methyl-trans-tridec-2-enoyl-ACPNAD+ oxidoreductase (A-specific) | 12-methyl-trans-tridec-2-enoyl-ACP + proton + Nicotinamide adenine dinucleotide - reduced → 12-methyl-tridecanoyl-ACP + Nicotinamide adenine dinucleotide | cytosol | 1.3.1.9 | HMPREF9570_RS03080 | -
3OAS12M13: 12-methyl-tridecanoyl-ACPmalonyl-[acyl-carrier-protein] C-acyltransferase (decarboxylating) | 12-methyl-tridecanoyl-ACP + proton + Malonyl-[acyl-carrier protein] → 14-methyl-3-oxo-pentadecanoyl-ACP + acyl carrier protein + Carbon dioxide | cytosol | 2.3.1.41 | HMPREF9570_RS07710 and HMPREF9570_RS07720 | -
3OAR14M15: 14-methyl-3-oxo-pentadecanoyl-ACPNADP+ oxidoreductase | 14-methyl-3-oxo-pentadecanoyl-ACP + proton + Nicotinamide adenine dinucleotide phosphate - reduced ⇌ 14-methyl-3-hydroxy-pentadecanoyl-ACP + Nicotinamide adenine dinucleotide phosphate | cytosol | 1.1.1.100 | HMPREF9570_RS09095 or HMPREF9570_RS02020 or HMPREF9570_RS03085 | -
EAR14M15x: 14-methyl-trans-pentadec-2-enoyl-ACPNAD+ oxidoreductase (A-specific) | 14-methyl-trans-pentadec-2-enoyl-ACP + proton + Nicotinamide adenine dinucleotide - reduced → 14-methyl-pentadecanoyl-ACP + Nicotinamide adenine dinucleotide | cytosol | 1.3.1.9 | HMPREF9570_RS03080 | -
EAR4M5x: 4-methyl-trans-pent-2-enoyl-ACPNAD+ oxidoreductase (A-specific) | 4-methyl-trans-pent-2-enoyl-ACP + proton + Nicotinamide adenine dinucleotide - reduced → 4-methyl-pentanoyl-ACP + Nicotinamide adenine dinucleotide | cytosol | 1.3.1.9 | HMPREF9570_RS03080 | -
3OAS4M5: 4-methyl-pentanoyl-ACPmalonyl-[acyl-carrier-protein] C-acyltransferase (decarboxylating) | 4-methyl-pentanoyl-ACP + proton + Malonyl-[acyl-carrier protein] → 6-methyl-3-oxo-heptanoyl-ACP + acyl carrier protein + Carbon dioxide | cytosol | 2.3.1.41 | HMPREF9570_RS07720 and HMPREF9570_RS07710 | -
3OAR6M7: 6-methyl-3-oxo-heptanoyl-ACPNADP+ oxidoreductase | 6-methyl-3-oxo-heptanoyl-ACP + proton + Nicotinamide adenine dinucleotide phosphate - reduced ⇌ 6-methyl-3-hydroxy-heptanoyl-ACP + Nicotinamide adenine dinucleotide phosphate | cytosol | 1.1.1.100 | HMPREF9570_RS03085 or HMPREF9570_RS02020 or HMPREF9570_RS09095 | -
EAR6M7x: 6-methyl-trans-hept-2-enoyl-ACPNAD+ oxidoreductase (A-specific) | 6-methyl-trans-hept-2-enoyl-ACP + proton + Nicotinamide adenine dinucleotide - reduced → 6-methyl-heptanoyl-ACP + Nicotinamide adenine dinucleotide | cytosol | 1.3.1.9 | HMPREF9570_RS03080 | -
3OAS6M7: 6-methyl-heptanoyl-ACPmalonyl-[acyl-carrier-protein] C-acyltransferase (decarboxylating) | 6-methyl-heptanoyl-ACP + proton + Malonyl-[acyl-carrier protein] → 8-methyl-3-oxo-nonanoyl-ACP + acyl carrier protein + Carbon dioxide | cytosol | 2.3.1.41 | HMPREF9570_RS07720 and HMPREF9570_RS07710 | -
3OAR8M9: 8-methyl-3-oxo-nonanoyl-ACPNADP+ oxidoreductase | 8-methyl-3-oxo-nonanoyl-ACP + proton + Nicotinamide adenine dinucleotide phosphate - reduced ⇌ 8-methyl-3-hydroxy-nonanoyl-ACP + Nicotinamide adenine dinucleotide phosphate | cytosol | 1.1.1.100 | HMPREF9570_RS03085 or HMPREF9570_RS02020 or HMPREF9570_RS09095 | -
EAR8M9x: 8-methyl-trans-non-2-enoyl-ACPNAD+ oxidoreductase (A-specific) | 8-methyl-trans-non-2-enoyl-ACP + proton + Nicotinamide adenine dinucleotide - reduced → 8-methyl-nonanoyl-ACP + Nicotinamide adenine dinucleotide | cytosol | 1.3.1.9 | HMPREF9570_RS03080 | -
3OAS8M9: 8-methyl-nonanoyl-ACPmalonyl-[acyl-carrier-protein] C-acyltransferase (decarboxylating) | 8-methyl-nonanoyl-ACP + proton + Malonyl-[acyl-carrier protein] → 10-methyl-3-oxo-undecanoyl-ACP + acyl carrier protein + Carbon dioxide | cytosol | 2.3.1.41 | HMPREF9570_RS07710 and HMPREF9570_RS07720 | -
3OAR10M11: 10-methyl-3-oxo-undecanoyl-ACPNADP+ oxidoreductase | 10-methyl-3-oxo-undecanoyl-ACP + proton + Nicotinamide adenine dinucleotide phosphate - reduced ⇌ 10-methyl-3-hydroxy-undecanoyl-ACP + Nicotinamide adenine dinucleotide phosphate | cytosol | 1.1.1.100 | HMPREF9570_RS02020 or HMPREF9570_RS03085 or HMPREF9570_RS09095 | -
ECOAH1: 3-hydroxyacyl-CoA dehydratase (3-hydroxybutanoyl-CoA) | (S)-3-hydroxybutanoyl-CoA(4-) ⇌ crotonoyl-CoA(4-) + Water | cytosol | 4.2.1.17 | WP_002515985.1 | -
ECOAH12: 3-hydroxyacyl-CoA dehydratase (3-hydroxyisobutyryl-CoA) | 2-Methylprop-2-enoyl-CoA + Water → (S)-3-Hydroxyisobutyryl-CoA | cytosol | 4.2.1.17 | WP_002515985.1 | -
ECOAH3: 3-hydroxyacyl-CoA dehydratase (3-hydroxyoctanoyl-CoA) | (S)-3-Hydroxyoctanoyl-CoA ⇌ Water + trans-Oct-2-enoyl-CoA | cytosol | 4.2.1.17 | WP_002515985.1 | -
ECOAH4: 3-hydroxyacyl-CoA dehydratase (3-hydroxydecanoyl-CoA) | (S)-3-Hydroxydecanoyl-CoA ⇌ trans-Dec-2-enoyl-CoA + Water | cytosol | 4.2.1.17 | WP_002515985.1 | -
ECOAH5: 3-hydroxyacyl-CoA dehydratase (3-hydroxydodecanoyl-CoA) | (S)-3-Hydroxydodecanoyl-CoA ⇌ trans-Dodec-2-enoyl-CoA + Water | cytosol | 4.2.1.17 | WP_002515985.1 | -
ECOAH6: 3-hydroxyacyl-CoA dehydratase (3-hydroxytetradecanoyl-CoA) | (S)-3-Hydroxytetradecanoyl-CoA ⇌ Water + trans-Tetradec-2-enoyl-CoA | cytosol | 4.2.1.17 | WP_002515985.1 | -
ECOAH7: 3-hydroxyacyl-CoA dehydratase (3-hydroxyhexadecanoyl-CoA) | (S)-3-Hydroxyhexadecanoyl-CoA ⇌ Water + trans-Hexadec-2-enoyl-CoA | cytosol | 4.2.1.17 | WP_002515985.1 | -
ECOAH9: 2-Methylprop-2-enoyl-CoA (2-Methylbut-2-enoyl-CoA) | 2-methylcrotonoyl-CoA(4-) + Water ⇌ (2S,3S)-3-hydroxy-2-methylbutanoyl-CoA(4-) | cytosol | 4.2.1.17 | WP_002515985.1 | -
FACOAL140i: Fatty-Acid- Coenzyme A Ligase (Tetradecanoate) | ATP + Coenzyme A + tetradecanoate (n-C14:0) → AMP + Diphosphate + Tetradecanoyl-CoA (n-C14:0CoA) | cytosol | 6.2.1.3 | HMPREF9570_RS01605 or HMPREF9570_RS03425 or HMPREF9570_RS10340 | -
FACOAL160i: C160 Fatty Acid Activation | ATP + Coenzyme A + Hexadecanoate (n-C16:0) → AMP + Palmitoyl-CoA (n-C16:0CoA) + Diphosphate | cytosol | 6.2.1.3 | HMPREF9570_RS01605 or HMPREF9570_RS10340 or HMPREF9570_RS03425 | -
FACOAL161: Fatty-Acid- Coenzyme A Ligase (Hexadecenoate) | ATP + Coenzyme A + Hexadecenoate (n-C16:1) ⇌ AMP + Hexadecenoyl-CoA (n-C16:1CoA) + Diphosphate | cytosol | - | HMPREF9570_RS01605 or HMPREF9570_RS03425 or HMPREF9570_RS10340 | -
FACOAL180i: C180 Fatty Acid Activation | ATP + Coenzyme A + octadecanoate (n-C18:0) → AMP + Diphosphate + Stearoyl-CoA (n-C18:0CoA) | cytosol | 6.2.1.3 | HMPREF9570_RS01605 or HMPREF9570_RS03425 or HMPREF9570_RS10340 | -
FACOAL181i: C181 Fatty Acid Activation | ATP + Coenzyme A + octadecenoate (n-C18:1) → AMP + Octadecenoyl-CoA (n-C18:1CoA) + Diphosphate | cytosol | 6.2.1.3 | HMPREF9570_RS01605 or HMPREF9570_RS10340 or HMPREF9570_RS03425 | -
FACOALAI15: fatty-acid--CoA ligase (ANTEISO15) | ATP + Coenzyme A + Fatty acid (Anteiso-C15:0) ⇌ fa4coa,Anteiso-C15:0 CoA Anteisopentadecanoyl-CoA + AMP + Diphosphate | cytosol | 6.2.1.3 | HMPREF9570_RS10340 or HMPREF9570_RS03425 or HMPREF9570_RS01605 | -
FACOALAI17: fatty-acid--CoA ligase (ANTEISO17) | ATP + Coenzyme A + Fatty acid (Anteiso-C17:0) ⇌ fa12coa,Anteiso-C17:0 CoA Anteisoheptadecanoyl-CoA + AMP + Diphosphate | cytosol | 6.2.1.3 | HMPREF9570_RS03425 or HMPREF9570_RS10340 or HMPREF9570_RS01605 | -
FACOALI14: fatty-acid--CoA ligase (ISO14) | ATP + Coenzyme A + Fatty acid (Iso-C14:0) ⇌ AMP + fa1coa,Iso-C14:0 CoA Isotetradecanoyl-CoA + Diphosphate | cytosol | 6.2.1.3 | HMPREF9570_RS10340 or HMPREF9570_RS03425 or HMPREF9570_RS01605 | -
FACOALI15: fatty-acid--CoA ligase (ISO15) | ATP + Coenzyme A + Fatty acid (Iso-C15:0) ⇌ AMP + fa3coa,Iso-C15:0 CoA Isopentadecanoyl-CoA + Diphosphate | cytosol | 6.2.1.3 | HMPREF9570_RS01605 or HMPREF9570_RS10340 or HMPREF9570_RS03425 | -
FACOALI16: fatty-acid--CoA ligase (ISO16) | ATP + Coenzyme A + Fatty acid (iso-C16:0) ⇌ AMP + fa6coa,Iso-C16:0 CoA Isohexadecanoyl-CoA + Diphosphate | cytosol | 6.2.1.3 | HMPREF9570_RS10340 or HMPREF9570_RS03425 or HMPREF9570_RS01605 | -
FACOALI17: fatty-acid--CoA ligase (ISO17) | ATP + Coenzyme A + Fatty acid (Iso-C17:0) ⇌ AMP + fa11coa, Iso-C17:0 CoA Isoheptadecanoyl-CoA + Diphosphate | cytosol | 6.2.1.3 | HMPREF9570_RS03425 or HMPREF9570_RS10340 or HMPREF9570_RS01605 | -
KAS14: beta-ketoacyl-ACP synthase | Acetyl-ACP + proton + Malonyl-[acyl-carrier protein] → acyl carrier protein + Acetoacetyl-ACP + Carbon dioxide | cytosol | 2.3.1.41 | HMPREF9570_RS07720 and HMPREF9570_RS07710 | -
3OAR40: 3-oxoacyl-[acyl-carrier-protein] reductase (n-C4:0) | Acetoacetyl-ACP + proton + Nicotinamide adenine dinucleotide phosphate - reduced ⇌ (3R)-3-Hydroxyacyl-[acyl-carrier protein] + Nicotinamide adenine dinucleotide phosphate | cytosol | 1.1.1.100 | HMPREF9570_RS09095 or HMPREF9570_RS03085 or HMPREF9570_RS02020 | -
3HAD40: 3-hydroxyacyl-[acyl-carrier-protein] dehydratase (n-C4:0) | (3R)-3-Hydroxyacyl-[acyl-carrier protein] → But-2-enoyl-[acyl-carrier protein] + Water | cytosol | 4.2.1.59 | - | -
EAR40x: enoyl-[acyl-carrier-protein] reductase (NADH) (n-C4:0) | But-2-enoyl-[acyl-carrier protein] + proton + Nicotinamide adenine dinucleotide - reduced → Butyryl-ACP (n-C4:0ACP) + Nicotinamide adenine dinucleotide | cytosol | 1.3.1.9 | HMPREF9570_RS03080 | -
3OAS60: 3-oxoacyl-[acyl-carrier-protein] synthase (n-C6:0) | Butyryl-ACP (n-C4:0ACP) + proton + Malonyl-[acyl-carrier protein] → 3-Oxohexanoyl-[acyl-carrier protein] + acyl carrier protein + Carbon dioxide | cytosol | 2.3.1.41 | HMPREF9570_RS07710 and HMPREF9570_RS07720 | -
3OAR60: 3-oxoacyl-[acyl-carrier-protein] reductase (n-C6:0) | 3-Oxohexanoyl-[acyl-carrier protein] + proton + Nicotinamide adenine dinucleotide phosphate - reduced ⇌ (R)-3-Hydroxyhexanoyl-[acyl-carrier protein] + Nicotinamide adenine dinucleotide phosphate | cytosol | 1.1.1.100 | HMPREF9570_RS09095 or HMPREF9570_RS02020 or HMPREF9570_RS03085 | -
3HAD60: 3-hydroxyacyl-[acyl-carrier-protein] dehydratase (n-C6:0) | (R)-3-Hydroxyhexanoyl-[acyl-carrier protein] → Water + trans-Hex-2-enoyl-[acyl-carrier protein] | cytosol | 4.2.1.59 | - | -
EAR60x: enoyl-[acyl-carrier-protein] reductase (NADH) (n-C6:0) | proton + Nicotinamide adenine dinucleotide - reduced + trans-Hex-2-enoyl-[acyl-carrier protein] → Hexanoyl-ACP (n-C6:0ACP) + Nicotinamide adenine dinucleotide | cytosol | 1.3.1.9 | HMPREF9570_RS03080 | -
3OAS80: 3-oxoacyl-[acyl-carrier-protein] synthase (n-C8:0) | proton + Hexanoyl-ACP (n-C6:0ACP) + Malonyl-[acyl-carrier protein] → 3-Oxooctanoyl-[acyl-carrier protein] + acyl carrier protein + Carbon dioxide | cytosol | 2.3.1.41 | HMPREF9570_RS07710 and HMPREF9570_RS07720 | -
3OAR80: 3-oxoacyl-[acyl-carrier-protein] reductase (n-C8:0) | 3-Oxooctanoyl-[acyl-carrier protein] + proton + Nicotinamide adenine dinucleotide phosphate - reduced ⇌ (R)-3-Hydroxyoctanoyl-[acyl-carrier protein] + Nicotinamide adenine dinucleotide phosphate | cytosol | 1.1.1.100 | HMPREF9570_RS02020 or HMPREF9570_RS03085 or HMPREF9570_RS09095 | -
3HAD80: 3-hydroxyacyl-[acyl-carrier-protein] dehydratase (n-C8:0) | (R)-3-Hydroxyoctanoyl-[acyl-carrier protein] → Water + trans-Oct-2-enoyl-[acyl-carrier protein] | cytosol | 4.2.1.59 | - | -
EAR80x: enoyl-[acyl-carrier-protein] reductase (NADH) (n-C8:0) | proton + Nicotinamide adenine dinucleotide - reduced + trans-Oct-2-enoyl-[acyl-carrier protein] → Nicotinamide adenine dinucleotide + Octanoyl-ACP (n-C8:0ACP) | cytosol | 1.3.1.9 | HMPREF9570_RS03080 | -
3OAS100: 3-oxoacyl-[acyl-carrier-protein] synthase (n-C10:0) | proton + Malonyl-[acyl-carrier protein] + Octanoyl-ACP (n-C8:0ACP) → 3-Oxodecanoyl-[acyl-carrier protein] + acyl carrier protein + Carbon dioxide | cytosol | 2.3.1.41 | HMPREF9570_RS07720 and HMPREF9570_RS07710 | -
3OAR100: 3-oxoacyl-[acyl-carrier-protein] reductase (n-C10:0) | 3-Oxodecanoyl-[acyl-carrier protein] + proton + Nicotinamide adenine dinucleotide phosphate - reduced ⇌ (R)-3-Hydroxydecanoyl-[acyl-carrier protein] + Nicotinamide adenine dinucleotide phosphate | cytosol | 1.1.1.100 | HMPREF9570_RS09095 or HMPREF9570_RS03085 or HMPREF9570_RS02020 | -
3HAD100: 3-hydroxyacyl-[acyl-carrier-protein] dehydratase (n-C10:0) | (R)-3-Hydroxydecanoyl-[acyl-carrier protein] → Water + trans-Dec-2-enoyl-[acyl-carrier protein] | cytosol | 4.2.1.59 | - | -
EAR100x: enoyl-[acyl-carrier-protein] reductase (NADH) (n-C10:0) | proton + Nicotinamide adenine dinucleotide - reduced + trans-Dec-2-enoyl-[acyl-carrier protein] → Decanoyl-ACP (n-C10:0ACP) + Nicotinamide adenine dinucleotide | cytosol | 1.3.1.9 | HMPREF9570_RS03080 | -
3OAS120: 3-oxoacyl-[acyl-carrier-protein] synthase (n-C12:0) | Decanoyl-ACP (n-C10:0ACP) + proton + Malonyl-[acyl-carrier protein] → 3-Oxododecanoyl-[acyl-carrier protein] + acyl carrier protein + Carbon dioxide | cytosol | 2.3.1.41 | HMPREF9570_RS07720 and HMPREF9570_RS07710 | -
3OAR120: 3-oxoacyl-[acyl-carrier-protein] reductase (n-C12:0) | 3-Oxododecanoyl-[acyl-carrier protein] + proton + Nicotinamide adenine dinucleotide phosphate - reduced ⇌ (R)-3-Hydroxydodecanoyl-[acyl-carrier protein] + Nicotinamide adenine dinucleotide phosphate | cytosol | 1.1.1.100 | HMPREF9570_RS03085 or HMPREF9570_RS02020 or HMPREF9570_RS09095 | -
3HAD120: 3-hydroxyacyl-[acyl-carrier-protein] dehydratase (n-C12:0) | (R)-3-Hydroxydodecanoyl-[acyl-carrier protein] → Water + trans-Dodec-2-enoyl-[acyl-carrier protein] | cytosol | 4.2.1.59 | - | -
EAR120x: enoyl-[acyl-carrier-protein] reductase (NADH) (n-C12:0) | proton + Nicotinamide adenine dinucleotide - reduced + trans-Dodec-2-enoyl-[acyl-carrier protein] → Dodecanoyl-ACP (n-C12:0ACP) + Nicotinamide adenine dinucleotide | cytosol | 1.3.1.9 | HMPREF9570_RS03080 | -
3OAS140: 3-oxoacyl-[acyl-carrier-protein] synthase (n-C14:0) | Dodecanoyl-ACP (n-C12:0ACP) + proton + Malonyl-[acyl-carrier protein] → 3-Oxotetradecanoyl-[acyl-carrier protein] + acyl carrier protein + Carbon dioxide | cytosol | 2.3.1.41 | HMPREF9570_RS07720 and HMPREF9570_RS07710 | -
3OAR140: 3-oxoacyl-[acyl-carrier-protein] reductase (n-C14:0) | 3-Oxotetradecanoyl-[acyl-carrier protein] + proton + Nicotinamide adenine dinucleotide phosphate - reduced ⇌ (R)-3-Hydroxytetradecanoyl-[acyl-carrier protein] + Nicotinamide adenine dinucleotide phosphate | cytosol | 1.1.1.100 | HMPREF9570_RS03085 or HMPREF9570_RS02020 or HMPREF9570_RS09095 | -
3HAD140: 3-hydroxyacyl-[acyl-carrier-protein] dehydratase (n-C14:0) | (R)-3-Hydroxytetradecanoyl-[acyl-carrier protein] → Water + trans-Tetradec-2-enoyl-[acyl-carrier protein] | cytosol | 4.2.1.59 | - | -
EAR140x: enoyl-[acyl-carrier-protein] reductase (NADH) (n-C14:0) | proton + Nicotinamide adenine dinucleotide - reduced + trans-Tetradec-2-enoyl-[acyl-carrier protein] → Myristoyl-ACP (n-C14:0ACP) + Nicotinamide adenine dinucleotide | cytosol | 1.3.1.9 | HMPREF9570_RS03080 | -
3OAS160: 3-oxoacyl-[acyl-carrier-protein] synthase (n-C16:0) | proton + Malonyl-[acyl-carrier protein] + Myristoyl-ACP (n-C14:0ACP) → 3-Oxohexadecanoyl-[acyl-carrier protein] + acyl carrier protein + Carbon dioxide | cytosol | 2.3.1.41 | HMPREF9570_RS07720 and HMPREF9570_RS07710 | -
3OAR160: 3-oxoacyl-[acyl-carrier-protein] reductase (n-C16:0) | 3-Oxohexadecanoyl-[acyl-carrier protein] + proton + Nicotinamide adenine dinucleotide phosphate - reduced ⇌ R-3-hydroxypalmitoyl-[acyl-carrier protein] + Nicotinamide adenine dinucleotide phosphate | cytosol | 1.1.1.100 | HMPREF9570_RS02020 or HMPREF9570_RS03085 or HMPREF9570_RS09095 | -
3HAD160: 3-hydroxyacyl-[acyl-carrier-protein] dehydratase (n-C16:0) | R-3-hydroxypalmitoyl-[acyl-carrier protein] → Water + trans-Hexadec-2-enoyl-[acyl-carrier protein] | cytosol | 4.2.1.59 | - | -
EAR160x: enoyl-[acyl-carrier-protein] reductase (NADH) (n-C16:0) | proton + Nicotinamide adenine dinucleotide - reduced + trans-Hexadec-2-enoyl-[acyl-carrier protein] → Nicotinamide adenine dinucleotide + Palmitoyl-ACP (n-C16:0ACP) | cytosol | 1.3.1.9 | HMPREF9570_RS03080 | -
3OAS180: 3-oxoacyl-[acyl-carrier-protein] synthase (n-C18:0) | proton + Malonyl-[acyl-carrier protein] + Palmitoyl-ACP (n-C16:0ACP) → 3-Oxooctadecanoyl-[acyl-carrier protein] + acyl carrier protein + Carbon dioxide | cytosol | 2.3.1.41 | HMPREF9570_RS07710 and HMPREF9570_RS07720 | -
3OAR180: 3-oxoacyl-[acyl-carrier-protein] reductase (n-C18:0) | 3-Oxooctadecanoyl-[acyl-carrier protein] + proton + Nicotinamide adenine dinucleotide phosphate - reduced ⇌ (R)-3-Hydroxyoctadecanoyl-[acyl-carrier protein] + Nicotinamide adenine dinucleotide phosphate | cytosol | 1.1.1.100 | HMPREF9570_RS02020 or HMPREF9570_RS03085 or HMPREF9570_RS09095 | -
3HAD180: 3-hydroxyacyl-[acyl-carrier-protein] dehydratase (n-C18:0) | (R)-3-Hydroxyoctadecanoyl-[acyl-carrier protein] → Water + trans-octadec-2-enoyl-[acyl-carrier protein] | cytosol | 4.2.1.59 | - | -
EAR180x: enoyl-[acyl-carrier-protein] reductase (NADH) (n-C18:0) | proton + Nicotinamide adenine dinucleotide - reduced + trans-octadec-2-enoyl-[acyl-carrier protein] → Nicotinamide adenine dinucleotide + Octadecanoyl-ACP (n-C18:0ACP) | cytosol | 1.3.1.9 | HMPREF9570_RS03080 | -